Glycine, serine, alanine, and threonine metabolism in Salmonella enterica subsp enterica serovar Enteritidis str 622731 39
Subsystem of AGORA2 Salmonella enterica subsp enterica serovar Enteritidis str 622731 39, a genome-scale metabolic model of Salmonella enterica subsp enterica serovar Enteritidis str 622731 39, version 2.01. It holds 18 reactions and 24 genes.

reaction | equation | compartment | EC | gene rule | PMID
ASPKi: aspartate kinase, irreversible | L-aspartate + ATP -> 4-Phospho-L-aspartate + ADP | cytosol | - | 887064.3.3466.peg or 887064.3.3614.peg or 887064.3.551.peg | -
ASAD: aspartate-semialdehyde dehydrogenase | L-Aspartate 4-semialdehyde + NADP+ + phosphate <-> 4-Phospho-L-aspartate + H+ + NADPH | cytosol | 1.2.1.11 | 887064.3.773_2.peg | -
CHOLSH: Choline sulfate sulfohydrolase | Choline sulfate + H2O -> Choline + H+ + sulfate | cytosol | 3.1.6.6 | SEEE3139_RS25180 | -
HSDx: homoserine dehydrogenase (NADH) | L-homoserine + NAD+ <-> L-Aspartate 4-semialdehyde + H+ + NADH | cytosol | 1.1.1.3 | 887064.3.3466_1.peg or 887064.3.551_1.peg | -
HSDy: homoserine dehydrogenase (NADPH) | L-homoserine + NADP+ <-> L-Aspartate 4-semialdehyde + H+ + NADPH | cytosol | 1.1.1.3 | 887064.3.3466.peg or 887064.3.551.peg | -
HSK: homoserine kinase | ATP + L-homoserine -> ADP + H+ + O-phosphonato-L-homoserine(2-) | cytosol | 2.7.1.39 | 887064.3.552_6.peg | -
THRS: Threonine Synthase | H2O + O-phosphonato-L-homoserine(2-) -> phosphate + L-threonine | cytosol | 4.2.3.1 | 887064.3.553.peg | -
THRAi: Threonine aldolase | L-threonine -> Acetaldehyde + Glycine | cytosol | - | 887064.3.1770.peg | -
GCCa: glycine-cleavage complex | Glycine + H+ + Lipoylprotein -> S-Aminomethyldihydrolipoylprotein + CO2 | cytosol | 1.4.4.2 | SEEE3139_RS44935 | -
GCCb: glycine cleavage complex | S-Aminomethyldihydrolipoylprotein + 5,6,7,8-Tetrahydrofolate -> Dihydrolipolprotein + 5,10-Methylenetetrahydrofolate + Ammonium | cytosol | 2.1.2.10 | SEEE3139_RS44945 and SEEE3139_RS44940 | -
GCCc: glycine-cleavage complex | Dihydrolipolprotein + NAD+ -> H+ + Lipoylprotein + NADH | cytosol | 1.8.1.4 | (SEEE3139_RS44935 and SEEE3139_RS44940) or (unknown gene and SEEE3139_RS44940 and unknown gene) | -
GHMT2r: Glycine Hydroxymethyltransferase, Reversible | L-serine + 5,6,7,8-Tetrahydrofolate <-> Glycine + H2O + 5,10-Methylenetetrahydrofolate | cytosol | 2.1.2.1 | 887064.3.3461.peg or 887064.3.664.peg | -
GLYATi: glycine C-acetyltransferase irreversible | Acetyl-CoA + Glycine -> L-2-amino-3-oxobutanoic acid + CoA | cytosol | - | 887064.3.3907_4.peg | -
THRD: L-threonine dehydrogenase | NAD+ + L-threonine -> L-2-amino-3-oxobutanoic acid + H+ + NADH | cytosol | 1.1.1.103 | 887064.3.3906.peg | -
THRD_L: L-Threonine Deaminase | L-threonine -> 2-Oxobutanoate + Ammonium | cytosol | 4.3.1.19 | 887064.3.3093_3.peg or 887064.3.4655_2.peg | -
PSERT: Phosphoserine Transaminase | 3-phosphonatooxypyruvate(3-) + L-glutamate -> 2-Oxoglutarate + O-Phospho-L-serine | cytosol | 2.6.1.52 | 887064.3.2112_2.peg | -
PSP_L: Phosphoserine Phosphatase (L-Serine) | H2O + O-Phospho-L-serine -> phosphate + L-serine | cytosol | 3.1.3.3 | 887064.3.3142_4.peg or 887064.3.528_4.peg or 887064.3.529_4.peg | -
SERD_D: d_Serine deaminase | D-serine -> Ammonium + Pyruvate | cytosol | 4.3.1.18 | SEEE3139_RS42875 | -